2-Oxocarboxylic acid metabolism - Monopterus albus (swamp eel)
KEGG pathway malb01210
Organism: Monopterus albus (swamp eel) (Eukaryotes > Animals > Fishes > other Teleostei)
Derived from the reference map by orthology, which does not show that the pathway is active here.
Class: Pathway map

## Citrate cycle, first carbon oxidation, oxaloacetate => 2-oxoglutarate (module M00010, complete in this genome)
(1) Oxaloacetate + Acetyl-CoA => Citrate. Citrate + CoA <=> Acetyl-CoA + H2O + Oxaloacetate (R00351, EC 2.3.3.1). Catalysed by citrate synthase: cs (109970324).
(2) Citrate => Isocitrate. Citrate <=> cis-Aconitate + H2O (R01325, EC 4.2.1.3). Catalysed by aconitate hydratase: 109952657, aco1 (109957264), aco2 (109971836). Then: Isocitrate <=> cis-Aconitate + H2O (R01900, EC 4.2.1.3). Catalysed by aconitate hydratase: 109952657, aco1, aco2. Alternatively: Citrate <=> Isocitrate (R01324, EC 4.2.1.3). Catalysed by aconitate hydratase: 109952657, aco1, aco2.
(3) Isocitrate => 2-Oxoglutarate. Isocitrate + NADP+ <=> Oxalosuccinate + NADPH + H+ (R01899, EC 1.1.1.42). Catalysed by isocitrate dehydrogenase: idh2 (109967183), 109971574, idh1 (109971637). Then: Oxalosuccinate <=> 2-Oxoglutarate + CO2 (R00268, EC 1.1.1.42). Catalysed by isocitrate dehydrogenase: idh2, 109971574, idh1. Alternatively: Isocitrate + NADP+ <=> 2-Oxoglutarate + CO2 + NADPH + H+ (R00267, EC 1.1.1.42). Catalysed by isocitrate dehydrogenase: idh2, 109971574, idh1. Alternatively: Isocitrate + NAD+ <=> 2-Oxoglutarate + CO2 + NADH + H+ (R00709, EC 1.1.1.41). Catalysed by isocitrate dehydrogenase (NAD+): idh3b (109956184), idh3a (109961643), idh3g (109972176).

## Further reactions
3-Methyl-2-oxobutanoic acid <=> L-Valine. L-Valine + 2-Oxoglutarate <=> 3-Methyl-2-oxobutanoic acid + L-Glutamate (R01214, EC 2.6.1.42). Catalysed by branched-chain amino acid aminotransferase: bcat2 (109963195).
(S)-3-Methyl-2-oxopentanoic acid <=> L-Isoleucine. L-Isoleucine + 2-Oxoglutarate <=> (S)-3-Methyl-2-oxopentanoic acid + L-Glutamate (R02199, EC 2.6.1.42). Catalysed by branched-chain amino acid aminotransferase: bcat2.
N-Acetylornithine => L-Ornithine. N-Acetylornithine + H2O <=> Acetate + L-Ornithine (R00669, EC 3.5.1.14). Catalysed by aminoacylase: acy1 (109952383).
2-Oxoglutarate <=> L-Glutamate. L-Alanine + 2-Oxoglutarate <=> Pyruvate + L-Glutamate (R00258, EC 2.6.1.2). Catalysed by alanine transaminase: gpt (109955358), 109957648, si:ch211-217a12.1 (109965547), 109975030.
Links 2-Oxoglutarate + L-Phenylalanine and L-Glutamate + Phenylpyruvate. L-Phenylalanine + 2-Oxoglutarate <=> Phenylpyruvate + L-Glutamate (R00694, EC 2.6.1.1). Catalysed by aspartate aminotransferase, cytoplasmic: got1l1 (109954914), got1 (109961150), 109973893; aspartate aminotransferase, mitochondrial: got2 (109965843).
Links 2-Oxoglutarate + L-Tyrosine and L-Glutamate + 3-(4-Hydroxyphenyl)pyruvate. L-Tyrosine + 2-Oxoglutarate <=> 3-(4-Hydroxyphenyl)pyruvate + L-Glutamate (R00734, EC 2.6.1.1). Catalysed by aspartate aminotransferase, cytoplasmic: got1l1, got1, 109973893; aspartate aminotransferase, mitochondrial: got2.
2-Oxoglutarate => Succinyl-CoA. 2-Oxoglutarate + CoA + NAD+ <=> Succinyl-CoA + CO2 + NADH + H+ (R08549, EC 1.2.1.105). Catalysed by 2-oxoglutarate dehydrogenase E1 component: ogdhb (109952363), ogdha (109957287); dihydrolipoyl dehydrogenase: dld (109956444); 2-oxoglutarate dehydrogenase E2 component (dihydrolipoamide succinyltransferase): dlst (109955039), 109970033.
2-Oxoadipate => Glutaryl-CoA. 2-Oxoadipate + CoA + NAD+ <=> Glutaryl-CoA + CO2 + NADH + H+ (R01933, EC 1.2.1.-). Catalysed by dihydrolipoyl dehydrogenase: dld; 2-oxoglutarate dehydrogenase E2 component (dihydrolipoamide succinyltransferase): dlst, 109970033; 2-oxoadipate dehydrogenase E1 component: dhtkd1 (109974702).
2-Oxoadipate <=> L-2-Aminoadipate. L-2-Aminoadipate + 2-Oxoglutarate <=> 2-Oxoadipate + L-Glutamate (R01939, EC 2.6.1.39). Catalysed by kynurenine/2-aminoadipate aminotransferase: aadat (109971451).
Pyruvate => Acetyl-CoA. Pyruvate + CoA + NAD+ <=> Acetyl-CoA + CO2 + NADH + H+ (R00209, EC 1.2.1.104). Catalysed by pyruvate dehydrogenase E1 component subunit alpha: pdha1a (109959451); pyruvate dehydrogenase E1 component subunit beta: pdhb (109966361); dihydrolipoyl dehydrogenase: dld; pyruvate dehydrogenase E2 component (dihydrolipoyllysine-residue acetyltransferase): dlat (109952496).
3-Methyl-2-oxobutanoic acid => 2-Methylpropanoyl-CoA. 3-Methyl-2-oxobutanoic acid + CoA + NAD+ <=> 2-Methylpropanoyl-CoA + CO2 + NADH + H+ (R01210, EC 1.2.1.25). Catalysed by 2-oxoisovalerate dehydrogenase E1 component subunit alpha: bckdha (109963278); 2-oxoisovalerate dehydrogenase E1 component subunit beta: bckdhb (109972616); dihydrolipoyl dehydrogenase: dld; 2-oxoisovalerate dehydrogenase E2 component (dihydrolipoyl transacylase): dbt (109965268).
2-Oxobutanoate <=> (S)-2-Aminobutanoate. (S)-2-Aminobutanoate + 2-Oxoglutarate <=> 2-Oxobutanoate + L-Glutamate (R10991, EC 2.6.1.42). Catalysed by branched-chain amino acid aminotransferase: bcat2.
2-Oxobutanoate <=> (S)-2-Aminobutanoate. L-Alanine + 2-Oxobutanoate <=> Pyruvate + (S)-2-Aminobutanoate (R10992, EC 2.6.1.44). Catalysed by alanine-glyoxylate transaminase / (R)-3-amino-2-methylpropionate-pyruvate transaminase: agxt2 (109960590).
(S)-3-Methyl-2-oxopentanoic acid => (S)-2-Methylbutanoyl-CoA. (S)-3-Methyl-2-oxopentanoic acid + CoA + NAD+ <=> (S)-2-Methylbutanoyl-CoA + CO2 + NADH + H+ (R03171, EC 1.2.1.25). Catalysed by 2-oxoisovalerate dehydrogenase E1 component subunit alpha: bckdha; 2-oxoisovalerate dehydrogenase E1 component subunit beta: bckdhb; dihydrolipoyl dehydrogenase: dld; 2-oxoisovalerate dehydrogenase E2 component (dihydrolipoyl transacylase): dbt.
Oxaloacetate <=> L-Aspartate. L-Aspartate + 2-Oxoglutarate <=> Oxaloacetate + L-Glutamate (R00355, EC 2.6.1.1). Catalysed by aspartate aminotransferase, cytoplasmic: got1l1, got1, 109973893; aspartate aminotransferase, mitochondrial: got2.
4-Methyl-2-oxopentanoate <=> L-Leucine. L-Leucine + 2-Oxoglutarate <=> 4-Methyl-2-oxopentanoate + L-Glutamate (R01090, EC 2.6.1.42). Catalysed by branched-chain amino acid aminotransferase: bcat2.
4-Methyl-2-oxopentanoate => 3-Methylbutanoyl-CoA. 4-Methyl-2-oxopentanoate + CoA + NAD+ <=> 3-Methylbutanoyl-CoA + CO2 + NADH + H+ (R01651, EC 1.2.1.25). Catalysed by 2-oxoisovalerate dehydrogenase E1 component subunit alpha: bckdha; 2-oxoisovalerate dehydrogenase E1 component subunit beta: bckdhb; dihydrolipoyl dehydrogenase: dld; 2-oxoisovalerate dehydrogenase E2 component (dihydrolipoyl transacylase): dbt.
L-Alanine <=> Pyruvate. L-Alanine + Glyoxylate <=> Pyruvate + Glycine (R00369, EC 2.6.1.44). Catalysed by alanine-glyoxylate transaminase / (R)-3-amino-2-methylpropionate-pyruvate transaminase: agxt2; alanine-glyoxylate transaminase / serine-glyoxylate transaminase / serine-pyruvate transaminase: agxtb (109957789), agxta (109965709).
Links 2-Oxo-5-methylthiopentanoic acid and Homomethionine. 2-Oxo-5-methylthiopentanoic acid + L-Amino acid <=> Homomethionine + 2-Oxo acid (R08622, EC 2.6.1.-). Catalysed by branched-chain amino acid aminotransferase: bcat2.
Links 2-Oxo-6-methylthiohexanoic acid and Dihomomethionine. 2-Oxo-6-methylthiohexanoic acid + L-Amino acid <=> Dihomomethionine + 2-Oxo acid (R08626, EC 2.6.1.-). Catalysed by branched-chain amino acid aminotransferase: bcat2.

## Modules complete in this genome
Lysine degradation, lysine => saccharopine => acetoacetyl-CoA (M00032)
Citrate cycle, first carbon oxidation, oxaloacetate => 2-oxoglutarate (M00010)
Citrate cycle, second carbon oxidation, 2-oxoglutarate => oxaloacetate (M00011)
Pyruvate oxidation, pyruvate => acetyl-CoA (M00307)
